ABC transporters - Dyella sp. M7H15-1
KEGG pathway dye02010
Organism: Dyella sp. M7H15-1 (Prokaryotes > Bacteria > other Gammaproteobacteria > Dyella)
Projected from a reference pathway through KEGG orthologs, so not all of it need apply to this organism.
Class: Environmental Information Processing > Membrane transport

The ATP-binding cassette (ABC) transporters form one of the largest known protein families, and are widespread in bacteria, archaea, and eukaryotes. They couple ATP hydrolysis to active transport of a wide variety of substrates such as ions, sugars, lipids, sterols, peptides, proteins, and drugs. The structure of a prokaryotic ABC transporter usually consists of three components; typically two integral membrane proteins each having six transmembrane segments, two peripheral proteins that bind and hydrolyze ATP, and a periplasmic (or lipoprotein) substrate-binding protein. Many of the genes for the three components form operons as in fact observed in many bacterial and archaeal genomes. On the other hand, in a typical eukaryotic ABC transporter, the membrane spanning protein and the ATP-binding protein are fused, forming a multi-domain protein with the membrane-spanning domain (MSD) and the nucleotide-binding domain (NBD).

[Interactions and regulation (reference wiring, genes placed by orthology)]
- Orthophosphate is linked to the complex of pstB + pstA + EO087_02125 [pstC] + pstS/EO087_14480 [pstS] (relation type not given).
- Lipopolysaccharide is linked to the complex of EO087_14130 [wzt] + EO087_14125 [wzm] (relation type not given).
- Lipoprotein is linked to the complex of lolD + EO087_07870 [lolC_E_F] (relation type not given).
- Lipopolysaccharide is linked to the complex of lptB + lptG + lptF (relation type not given).
- Heme is linked to the complex of ccmA + ccmB + EO087_07985 [ccmC] (relation type not given).
- Betaine/Choline/L-Proline is linked to the complex of EO087_01565 [opuA] + EO087_01570 [opuC] (relation type not given).
- D-Methionine is linked to the complex of EO087_03010 [metN] + EO087_03005 [metI] + EO087_05025 [metQ] (relation type not given).
- Phospholipid is linked to the complex of EO087_10405 [mlaF] + mlaE + EO087_10390 [mlaC] + mlaD + EO087_10385 [mlaB] (relation type not given).

[Genes]
- EO087_01570: ABC transporter permease subunit [K05845]
- EO087_01565: ATP-binding cassette domain-containing protein [K05847; EC 7.6.2.9]
- EO087_10390: ABC transporter substrate-binding protein [K07323]
- mlaD (EO087_10395): outer membrane lipid asymmetry maintenance protein MlaD [K02067]
- mlaE (EO087_10400): lipid asymmetry maintenance ABC transporter permease subunit MlaE [K02066]
- EO087_10385: STAS domain-containing protein [K07122]
- EO087_10405: ATP-binding cassette domain-containing protein [K02065]
- pstS (EO087_02130): phosphate ABC transporter substrate-binding protein PstS [K02040]
- EO087_14480: LysM peptidoglycan-binding domain-containing protein [K02040]
- EO087_02125: ABC transporter permease subunit [K02037]
- pstA (EO087_02120): phosphate ABC transporter permease PstA [K02038]
- pstB (EO087_02115): phosphate ABC transporter ATP-binding protein PstB [K02036; EC 7.3.2.1]
- EO087_05025: ABC transporter substrate-binding protein [K02073]
- EO087_03005: ABC transporter permease [K02072]
- EO087_03010: methionine ABC transporter ATP-binding protein [K02071]
- EO087_14125: ABC transporter permease [K09690]
- EO087_14130: ABC transporter ATP-binding protein [K09691; EC 7.5.2.14]
- EO087_07870: lipoprotein-releasing ABC transporter permease subunit [K09808]
- lolD (EO087_07865): lipoprotein-releasing ABC transporter ATP-binding protein LolD [K09810; EC 7.6.2.-]
- ccmD (EO087_07990): heme exporter protein CcmD [K02196]
- EO087_07985: heme ABC transporter permease [K02195]
- ccmB (EO087_07980): heme exporter protein CcmB [K02194]
- ccmA (EO087_07975): cytochrome c biogenesis heme-transporting ATPase CcmA [K02193; EC 7.6.2.5]
- lptF (EO087_09925): LPS export ABC transporter permease LptF [K07091]
- lptG (EO087_09920): LPS export ABC transporter permease LptG [K11720]
- lptB (EO087_01470): LPS export ABC transporter ATP-binding protein [K06861; EC 7.5.2.5]
- EO087_13495: ABC transporter permease [K09811]
- ftsE (EO087_13490): cell division ATP-binding protein FtsE [K09812]
- msbA (EO087_07805): lipid [K11085; EC 7.5.2.6]
- EO087_03755: ABC transporter ATP-binding protein [K18893]
